Murein Recycling in an organism or community that the file does not name
Subsystem of SB2B_base (Unsaif/metabolic_modelling_advancements), a genome-scale metabolic model of an organism or community that the file does not name. It holds 29 reactions and 23 genes.
The model file names no subsystems; reactions are grouped by the subsystem or pathway that their identifiers have in BiGG, VMH, KEGG or MetaCyc, so a group may be only a fragment of its pathway.

1. L-alanyl-gamma-glutamate epimerase (ALAGLUE), EC 5.1.1.20
   L-alanine-D-glutamate ⇌ L-alanine-L-glutamate  (cytosol)

2. L-alanyl-gamma-L-glutamate peptidase (LALGP), EC 3.4.13.18
   L-alanine-L-glutamate + H2O → L-Alanine + L-Glutamate  (cytosol)
   Genes: WP_011760628.1

3. Murein D,D-endopeptidase (murein3px4p) (periplasm) (MDDEP2pp)
   H2O + Two disacharide linked murein units, tripeptide crosslinked tetrapeptide (A2pm->D-ala) (middle of chain) → Two linked disacharide tetrapeptide and tripeptide murein units (uncrosslinked, middle of chain)  (periplasm)
   Genes: WP_011758195.1 or WP_083766408.1

4. Murein lytic transglycosylase (murein4p3p) (periplasm) (MLTGY2pp)
   Two linked disacharide tetrapeptide and tripeptide murein units (uncrosslinked, middle of chain) → N-Acetyl-D-glucosamine(anhydrous)N-Acetylmuramyl-tripeptide + N-Acetyl-D-glucosamine(anhydrous)N-Acetylmuramyl-tetrapeptide  (periplasm)
   Genes: WP_011759998.1 or WP_011760008.1 or WP_011760464.1 or WP_011760699.1 or WP_011761668.1 or WP_083766422.1

5. N-Acetyl-D-glucosamine(anhydrous)N-Acetylmuramyl-tripeptide amidase (periplasm) (AGM3PApp)
   N-Acetyl-D-glucosamine(anhydrous)N-Acetylmuramyl-tripeptide + H2O → L-alanine-D-glutamate-meso-2,6-diaminoheptanedioate + N-Acetyl-D-glucosamine(anhydrous)N-Acetylmuramic acid  (periplasm)
   Genes: WP_011761135.1

6. GlcNAc-anhMurNAc transport in via proton symport (periplasm) (AGMt2pp)
   N-Acetyl-D-glucosamine(anhydrous)N-Acetylmuramic acid [periplasm] + H+ [periplasm] → N-Acetyl-D-glucosamine(anhydrous)N-Acetylmuramic acid [cytosol] + H+ [cytosol]
   Genes: WP_011760665.1

7. N-Acetyl-D-glucosamine(anhydrous)N-Acetylmuramyl beta -1,4-N-acetylglucosaminidase (AGMH)
   N-Acetyl-D-glucosamine(anhydrous)N-Acetylmuramic acid + H2O → N-Acetyl-D-glucosamine + 1,6-anhydrous-N-Acetylmuramate  (cytosol)
   Genes: WP_011759441.1

8. N-acetylglucosamine kinase (ACGAMK), EC 2.7.1.59
   N-Acetyl-D-glucosamine + ATP → N-Acetyl-D-glucosamine 6-phosphate + ADP + H+  (cytosol)
   Genes: WP_011759313.1

9. 1,6-anhydrous-N-Acetylmuramate kinase (ANHMK)
   1,6-anhydrous-N-Acetylmuramate + ATP + H2O → N-acetylmuramate 6-phosphate + ADP + H+  (cytosol)
   Genes: WP_011758965.1

10. GlcNAc-anhMurNAc tripeptide transport in via proton symport (periplasm) (AGM3Pt2pp)
   N-Acetyl-D-glucosamine(anhydrous)N-Acetylmuramyl-tripeptide [periplasm] + H+ [periplasm] → N-Acetyl-D-glucosamine(anhydrous)N-Acetylmuramyl-tripeptide [cytosol] + H+ [cytosol]
   Genes: WP_011760665.1

11. N-Acetyl-D-glucosamine(anhydrous)N-Acetylmuramyl-tripeptide amidase (AGM3PA)
   N-Acetyl-D-glucosamine(anhydrous)N-Acetylmuramyl-tripeptide + H2O → L-alanine-D-glutamate-meso-2,6-diaminoheptanedioate + N-Acetyl-D-glucosamine(anhydrous)N-Acetylmuramic acid  (cytosol)
   Genes: WP_011758493.1

12. UDP-N-acetylmuramate:L-alanyl-gamma-D-glutamyl-meso-diaminopimelate ligase (UM3PL)
   L-alanine-D-glutamate-meso-2,6-diaminoheptanedioate + ATP + UDP-N-acetylmuramate → ADP + H+ + Phosphate + UDP-N-acetylmuramoyl-L-alanyl-D-gamma-glutamyl-meso-2,6-diaminopimelate  (cytosol)
   Genes: WP_011758886.1

13. N-Acetyl-D-glucosamine(anhydrous)N-Acetylmuramyl-tripeptide beta -1,4-N-acetylglucosaminidase (AGM3PH)
   N-Acetyl-D-glucosamine(anhydrous)N-Acetylmuramyl-tripeptide + H2O → N-Acetyl-D-glucosamine + 1,6-anhydrous-N-Acetylmuramyl-tripeptide  (cytosol)
   Genes: WP_011759441.1

14. Anhydrous-N-Acetylmuramyl-tripeptide amidase (AM3PA)
   1,6-anhydrous-N-Acetylmuramyl-tripeptide + H2O → L-alanine-D-glutamate-meso-2,6-diaminoheptanedioate + 1,6-anhydrous-N-Acetylmuramate  (cytosol)
   Genes: WP_011758493.1

15. N-Acetyl-D-glucosamine(anhydrous)N-Acetylmuramyl-tetrapeptide amidase (periplasm) (AGM4PApp)
   N-Acetyl-D-glucosamine(anhydrous)N-Acetylmuramyl-tetrapeptide + H2O → L-alanine-D-glutamate-meso-2,6-diaminoheptanedioate-D-alanine + N-Acetyl-D-glucosamine(anhydrous)N-Acetylmuramic acid  (periplasm)
   Genes: WP_011761135.1

16. GlcNAc-anhMurNAc tetrapeptide transport in via proton symport (periplasm) (AGM4Pt2pp)
   N-Acetyl-D-glucosamine(anhydrous)N-Acetylmuramyl-tetrapeptide [periplasm] + H+ [periplasm] → N-Acetyl-D-glucosamine(anhydrous)N-Acetylmuramyl-tetrapeptide [cytosol] + H+ [cytosol]
   Genes: WP_011760665.1

17. N-Acetyl-D-glucosamine(anhydrous)N-Acetylmuramyl-tetrapeptide amidase (AGM4PA)
   N-Acetyl-D-glucosamine(anhydrous)N-Acetylmuramyl-tetrapeptide + H2O → L-alanine-D-glutamate-meso-2,6-diaminoheptanedioate-D-alanine + N-Acetyl-D-glucosamine(anhydrous)N-Acetylmuramic acid  (cytosol)
   Genes: WP_011758493.1

18. UDP-N-acetylmuramate:L-alanyl-gamma-D-glutamyl-meso-diaminopimelate-D-alanine ligase (UM4PL)
   L-alanine-D-glutamate-meso-2,6-diaminoheptanedioate-D-alanine + ATP + UDP-N-acetylmuramate → ADP + H+ + Phosphate + UDP-N-acetylmuramoyl-L-alanyl-D-gamma-glutamyl-meso-2,6-diaminopimelate-D-alanine  (cytosol)
   Genes: WP_011758886.1

19. UDP-N-acetylmuramoyl-L-alanyl-D-gamma-glutamyl-meso-2,6-diaminopimelate-D-alanine L,D-carboxypeptidase (UM4PCP)
   H2O + UDP-N-acetylmuramoyl-L-alanyl-D-gamma-glutamyl-meso-2,6-diaminopimelate-D-alanine → D-Alanine + UDP-N-acetylmuramoyl-L-alanyl-D-gamma-glutamyl-meso-2,6-diaminopimelate  (cytosol)

20. N-Acetyl-D-glucosamine(anhydrous)N-Acetylmuramyl-tetrapeptide beta -1,4-N-acetylglucosaminidase (AGM4PH)
   N-Acetyl-D-glucosamine(anhydrous)N-Acetylmuramyl-tetrapeptide + H2O → N-Acetyl-D-glucosamine + 1,6-anhydrous-N-Acetylmuramyl-tetrapeptide  (cytosol)
   Genes: WP_011759441.1

21. Anhydrous-N-Acetylmuramyl-tetrapeptide amidase (AM4PA)
   1,6-anhydrous-N-Acetylmuramyl-tetrapeptide + H2O → L-alanine-D-glutamate-meso-2,6-diaminoheptanedioate-D-alanine + 1,6-anhydrous-N-Acetylmuramate  (cytosol)
   Genes: WP_011758493.1

22. Murein D,D-endopeptidase (murein5px4p) (periplasm) (MDDEP3pp)
   H2O + Two disacharide linked murein units, pentapeptide crosslinked tetrapeptide (A2pm->D-ala) (middle of chain) → Two linked disacharide pentapeptide and tetrapeptide murein units (uncrosslinked, middle of chain)  (periplasm)
   Genes: WP_011758195.1 or WP_083766408.1

23. Murein D,D-endopeptidase (murein4px4px4p) (periplasm) (MDDEP4pp)
   H2O + Three disacharide linked murein units (tetrapeptide crosslinked tetrapeptide (A2pm->D-ala) & tetrapeptide corsslinked tetrapeptide (A2pm->D-ala)) (middle of chain) → Three disacharide linked murein units (tetrapeptide crosslinked tetrapeptide (A2pm->D-ala), one uncrosslinked tetrapaptide) (middle of chain)  (periplasm)
   Genes: WP_011758195.1 or WP_083766408.1

24. Murein lytic transglycosylase (murein4px4p4p) (periplasm) (MLTGY4pp)
   Three disacharide linked murein units (tetrapeptide crosslinked tetrapeptide (A2pm->D-ala), one uncrosslinked tetrapaptide) (middle of chain) → N-Acetyl-D-glucosamine(anhydrous)N-Acetylmuramyl-tetrapeptide + Two disacharide linked murein units, tetrapeptide corsslinked tetrapeptide (A2pm->D-ala) (middle of chain)  (periplasm)
   Genes: WP_011759998.1 or WP_011760008.1 or WP_011760464.1 or WP_011760699.1 or WP_011761668.1 or WP_083766422.1

25. Murein D,D-endopeptidase (murein4px4p) (periplasm) (MDDEP1pp)
   H2O + Two disacharide linked murein units, tetrapeptide corsslinked tetrapeptide (A2pm->D-ala) (middle of chain) → Two linked disacharide tetrapeptide murein units (uncrosslinked, middle of chain)  (periplasm)
   Genes: WP_011758195.1 or WP_083766408.1

26. Murein lytic transglycosylase (murein4p4p) (periplasm) (MLTGY1pp)
   Two linked disacharide tetrapeptide murein units (uncrosslinked, middle of chain) → 2 N-Acetyl-D-glucosamine(anhydrous)N-Acetylmuramyl-tetrapeptide  (periplasm)
   Genes: WP_011759998.1 or WP_011760008.1 or WP_011760464.1 or WP_011760699.1 or WP_011761668.1 or WP_083766422.1

27. Murein L,D-endopeptidase (murein3px3p) (periplasm) (MLDEP1pp)
   H2O + Two disacharide linked murein units, tripeptide crosslinked tripeptide (A2pm->A2pm) (middle of chain) → Two linked disacharide tripeptide murein units (uncrosslinked, middle of chain)  (periplasm)
   Genes: WP_011758182.1 or WP_011758482.1 or WP_011759385.1 or WP_011759836.1 or WP_011760026.1 or WP_011761550.1 or WP_011761551.1

28. Murein lytic transglycosylase (murein3p3p) (periplasm) (MLTGY3pp)
   Two linked disacharide tripeptide murein units (uncrosslinked, middle of chain) → 2 N-Acetyl-D-glucosamine(anhydrous)N-Acetylmuramyl-tripeptide  (periplasm)
   Genes: WP_011759998.1 or WP_011760008.1 or WP_011760464.1 or WP_011760699.1 or WP_011761668.1 or WP_083766422.1

29. Murein L,D-endopeptidase (murein5px3p) (periplasm) (MLDEP2pp)
   H2O + Two disacharide linked murein units, pentapeptide corsslinked tripeptide (A2pm->A2pm) (middle of chain) → Two linked disacharide pentapeptide and tripeptide murein units (uncrosslinked, middle of chain)  (periplasm)
   Genes: WP_011758182.1 or WP_011758482.1 or WP_011759385.1 or WP_011759836.1 or WP_011760026.1 or WP_011761550.1 or WP_011761551.1